Amino Acid Metabolism in an organism or community that the file does not name
Subsystem of NT5026 (franciscozorrilla/melanie_screen_GEMs), a genome-scale metabolic model of an organism or community that the file does not name. It holds 5 reactions and 4 genes.
The model file names no subsystems; reactions are grouped by the subsystem or pathway that their identifiers have in BiGG, VMH, KEGG or MetaCyc, so a group may be only a fragment of its pathway.

- ATP + CoA + 4-Hydroxyphenylacetate -> AMP + Diphosphate + 4 Hydroxyphenylacetyl CoA C29H42N7O18P3S in the cytosol. Phenylacetate-CoA ligase (hydroxyphenylacetate) (EC 6.2.1.-), encoded by NZ_CP022464_2_4826 or NZ_CP022464_2_5300.
- ATP + CoA + Indole 3 acetate -> AMP + Diphosphate + S-2-(indol-3-yl)acetyl-CoA in the cytosol. Phenylacetate-CoA ligase (indoleacetate), encoded by NZ_CP022464_2_4826 or NZ_CP022464_2_5300.
- L-Homoserine + O-Phospho-L-serine -> O-Phospho-L-homoserine + L-Serine in the cytosol. Phosphoserine:homoserine phosphotransferase, no gene assigned.
- Glyceraldehyde 3-phosphate + L-Glutamine + Alpha-D-Ribose 5-phosphate -> L-Glutamate + H+ + 3 H2O + Phosphate + Pyridoxal 5'-phosphate in the cytosol. Pyridoxal-5-phosphate synthase, no gene assigned.
- N2-Acetyl-L-ornithine + L-Glutamate <-> N-Acetyl-L-glutamate + Ornithine in the cytosol. Ornithine transacetylase (EC 2.3.1.35), encoded by NZ_CP022464_2_4274 or NZ_CP022464_2_963.